One subsystem of Achromobacter xylosoxidans GCF_001654705.1 (cristalzucsd/Achromobacter_xylosoxidans), a genome-scale metabolic model of Achromobacter xylosoxidans: 6 reactions and 12 genes.
The model file names no subsystems; reactions are grouped by the subsystem or pathway that their identifiers have in BiGG, VMH, KEGG or MetaCyc, so a group may be only a fragment of its pathway.

1. Glutaminase, EC 6.3.5.2, 4.3.3.6, 6.3.5.5, 1.4.7.1, 6.3.5.4, 3.5.1.2, 6.3.4.2, 1.4.1.13, 3.5.1.38
   H2O + L-Glutamine -> Ammonium + L-Glutamate  (periplasm)
   Genes: (G_WP_054503719__46__1 and G_WP_054503718__46__1) or G_WP_064524126__46__1 or G_WP_054501512__46__1 or G_WP_064528802__46__1 or G_WP_054501096__46__1 or G_WP_054501095__46__1 or G_WP_064528581__46__1

2. Glutaminase, EC 6.3.5.2, 4.3.3.6, 6.3.5.5, 1.4.7.1, 6.3.5.4, 3.5.1.2, 6.3.4.2, 1.4.1.13, 3.5.1.38
   L-Glutamine + H2O -> Ammonium + L-Glutamate  (cytoplasm)
   Genes: (G_WP_054503719__46__1 and G_WP_054503718__46__1) or G_WP_064524126__46__1 or G_WP_054501512__46__1 or G_WP_064528802__46__1 or G_WP_054501096__46__1 or G_WP_054501095__46__1 or G_WP_064528581__46__1

3. Glutamate Decarboxylase, EC 4.1.1.15
   H+ + L-Glutamate -> 4-Aminobutanoate + CO2  (cytoplasm)
   Genes: G_WP_054501444__46__1

4. Glutamate dehydrogenase (NADP), EC 1.4.1.13, 1.4.1.3, 1.4.1.4
   NADP+ + L-Glutamate + H2O <-> 2-Oxoglutarate + H+ + Ammonium + NADPH  (cytoplasm)
   Genes: G_WP_054500375__46__1 or G_WP_054504449__46__1 or (G_WP_054503719__46__1 and G_WP_054503718__46__1)

5. Glutamate synthase (NADPH), EC 1.4.1.13
   2-Oxoglutarate + H+ + L-Glutamine + NADPH -> NADP+ + 2 L-Glutamate  (cytoplasm)
   Genes: G_WP_054503719__46__1 and G_WP_054503718__46__1

6. Glutamine synthetase, EC 6.3.1.2
   Ammonium + ATP + L-Glutamate -> H+ + ADP + Phosphate + L-Glutamine  (cytoplasm)
   Genes: G_WP_049073515__46__1

Genes: G_WP_054503719__46__1, G_WP_054503718__46__1, G_WP_064524126__46__1, G_WP_054501512__46__1, G_WP_064528802__46__1, G_WP_054501096__46__1, G_WP_054501095__46__1, G_WP_064528581__46__1, G_WP_054501444__46__1, G_WP_054500375__46__1, G_WP_054504449__46__1, G_WP_049073515__46__1

Subsystem: Glutamate metabolism